L-isoleucine biosynthesis IV in an organism or community that the file does not name
Subsystem of LPlantarum (Anna-cell/mimeco), a genome-scale metabolic model of an organism or community that the file does not name. It holds 10 reactions and 7 genes.

1. L-Leucine:2-oxoglutarate aminotransferase, EC 2.6.1.42
   2-Oxoglutarate + L-Leucine <-> L-Glutamate + 4MOP  (cytosol)
   Genes: WP_003641425.1

2. L-Valine:2-oxoglutarate aminotransferase, EC 2.6.1.42
   2-Oxoglutarate + L-Valine <-> L-Glutamate + 3-Methyl-2-oxobutanoate  (cytosol)
   Genes: WP_003641425.1

3. L-Isoleucine:2-oxoglutarate aminotransferase, EC 2.6.1.42
   2-Oxoglutarate + L-Isoleucine <-> L-Glutamate + 3MOP  (cytosol)
   Genes: WP_003641425.1

4. pyruvate:pyruvate acetaldehydetransferase (decarboxylating), EC 2.2.1.6, 4.1.3.18
   H+ + 2 Pyruvate -> CO2 + ALCTT  (cytosol)
   Genes: WP_003641101.1 or WP_003642936.1 or WP_003644083.1 or WP_063491211.1

5. 2-Acetolactate pyruvate-lyase (carboxylating), EC 2.2.1.6, 4.1.3.18
   ALCTT + TPP <-> Pyruvate + 2-Hydroxyethyl-ThPP  (cytosol)
   Genes: WP_003641101.1 or WP_003642936.1 or WP_003644083.1 or WP_063491211.1

6. pyruvate:thiamin diphosphate acetaldehydetransferase (decarboxylating), EC 2.2.1.6, 4.1.3.18
   H+ + Pyruvate + TPP -> CO2 + 2-Hydroxyethyl-ThPP  (cytosol)
   Genes: WP_003639044.1 and (WP_003641101.1 or WP_003642936.1 or WP_003644083.1 or WP_063491211.1) and WP_022638187.1

7. (S)-2-Aceto-2-hydroxybutanoate pyruvate-lyase (carboxylating), EC 2.2.1.6, 4.1.3.18
   2-Hydroxyethyl-ThPP + 2-Oxobutyrate <-> TPP + 2-Aceto-2-hydroxybutanoate  (cytosol)
   Genes: WP_003641101.1 or WP_003642936.1 or WP_003644083.1 or WP_063491211.1

8. (S)-2-Acetolactate pyruvate-lyase (carboxylating), EC 2.2.1.6, 4.1.3.18
   TPP + (2S)-2-hydroxy-2-methyl-3-oxobutanoate <-> Pyruvate + 2-Hydroxyethyl-ThPP  (cytosol)
   Genes: WP_003641101.1 or WP_003642936.1 or WP_003644083.1 or WP_063491211.1

9. pyruvate:2-oxobutanoate acetaldehydetransferase (decarboxylating), EC 2.2.1.6, 4.1.3.18
   H+ + Pyruvate + 2-Oxobutyrate -> CO2 + 2-Aceto-2-hydroxybutanoate  (cytosol)
   Genes: WP_003641101.1 or WP_003642936.1 or WP_003644083.1 or WP_063491211.1

10. pyruvate:pyruvate acetaldehydetransferase (decarboxylating), EC 2.2.1.6, 4.1.3.18
   H+ + 2 Pyruvate -> CO2 + (2S)-2-hydroxy-2-methyl-3-oxobutanoate  (cytosol)
   Genes: WP_003641101.1 or WP_003642936.1 or WP_003644083.1 or WP_063491211.1

Genes: WP_003641101.1, WP_003642936.1, WP_003644083.1, WP_063491211.1, WP_003639044.1, WP_022638187.1, WP_003641425.1